ATLASmodel_new (apachecolab/GEM-Generation-Pipeline): Reactions with no subsystem (part 201 of 453)
Organism: an organism or community that the file does not name
133845 reactions.

52113. R48307
   Glyoxylate + 3,5-Dichloro-L-tyrosine <=> Glycine + 3,5-Dichloro-4-hydroxyphenylpyruvate

52114. R48710
   6-Amino-2-oxohexanoate + 3,5-Dichloro-L-tyrosine <=> L-Lysine + 3,5-Dichloro-4-hydroxyphenylpyruvate

52115. R48711
   L-Lysine + 3,5-Dichloro-4-hydroxyphenylpyruvate <=> 3,5-Dichloro-L-tyrosine + L-2-Aminoadipate 6-semialdehyde

52116. R48900
   L-Arginine + 3,5-Dichloro-4-hydroxyphenylpyruvate <=> 3,5-Dichloro-L-tyrosine + 5-Guanidino-2-oxopentanoate

52117. R49045
   2-Oxoglutaramate + 3,5-Dichloro-L-tyrosine <=> L-Glutamine + 3,5-Dichloro-4-hydroxyphenylpyruvate

52118. R49189
   Hydroxypyruvate + 3,5-Dichloro-L-tyrosine <=> L-Serine + 3,5-Dichloro-4-hydroxyphenylpyruvate

52119. R49341
   Aldehyde + 3,5-Dichloro-L-tyrosine <=> Primary amine + 3,5-Dichloro-4-hydroxyphenylpyruvate

52120. R49477
   4-Methylthio-2-oxobutanoic acid + 3,5-Dichloro-L-tyrosine <=> L-Methionine + 3,5-Dichloro-4-hydroxyphenylpyruvate

52121. R49716
   5-Amino-2-oxopentanoic acid + 3,5-Dichloro-L-tyrosine <=> L-Ornithine + 3,5-Dichloro-4-hydroxyphenylpyruvate

52122. R49896
   Indolepyruvate + 3,5-Dichloro-L-tyrosine <=> L-Tryptophan + 3,5-Dichloro-4-hydroxyphenylpyruvate

52123. R50034
   Phenylpyruvate + 3,5-Dichloro-L-tyrosine <=> L-Phenylalanine + 3,5-Dichloro-4-hydroxyphenylpyruvate

52124. R50171
   3-(4-Hydroxyphenyl)pyruvate + 3,5-Dichloro-L-tyrosine <=> L-Tyrosine + 3,5-Dichloro-4-hydroxyphenylpyruvate

52125. R50316
   Ethylamine + 3,5-Dichloro-4-hydroxyphenylpyruvate <=> Acetaldehyde + 3,5-Dichloro-L-tyrosine

52126. R50445
   Mercaptopyruvate + 3,5-Dichloro-L-tyrosine <=> L-Cysteine + 3,5-Dichloro-4-hydroxyphenylpyruvate

52127. R50579
   beta-Alanine + 3,5-Dichloro-4-hydroxyphenylpyruvate <=> 3-Oxopropanoate + 3,5-Dichloro-L-tyrosine

52128. R50513
   beta-Alanine + 2-Oxoadipate <=> 3-Oxopropanoate + L-2-Aminoadipate

52129. R50520
   beta-Alanine + 2,5-Dioxopentanoate <=> 3-Oxopropanoate + L-Glutamate 5-semialdehyde

52130. R49731
   L-Ornithine + 3-Methoxy-4-hydroxyphenylacetaldehyde <=> L-Glutamate 5-semialdehyde + 3-Methoxytyramine

52131. R49733
   L-Ornithine + 5-Hydroxyindoleacetaldehyde <=> Serotonin + L-Glutamate 5-semialdehyde

52132. R49735
   L-Ornithine + 4-(2-Amino-3-hydroxyphenyl)-2,4-dioxobutanoate <=> L-Glutamate 5-semialdehyde + 3-Hydroxykynurenine

52133. R49737
   L-Ornithine + 5-Hydroxyindolepyruvate <=> 5-Hydroxy-L-tryptophan + L-Glutamate 5-semialdehyde

52134. R49739
   L-Ornithine + 4-Oxoglutaramate <=> L-Glutamate 5-semialdehyde + Isoglutamine

52135. R49741
   L-Ornithine + 3-Methoxy-4-hydroxyphenylglycolaldehyde <=> L-Glutamate 5-semialdehyde + L-Normetanephrine

52136. R49743
   L-Ornithine + 3-Sulfinylpyruvate <=> 3-Sulfino-L-alanine + L-Glutamate 5-semialdehyde

52137. R49745
   L-Ornithine + 3-Sulfopyruvate <=> L-Cysteate + L-Glutamate 5-semialdehyde

52138. R49747
   L-Ornithine + 6-Acetamido-2-oxohexanoate <=> L-Glutamate 5-semialdehyde + N6-Acetyl-L-lysine

52139. R49749
   L-Ornithine + 3-Aminopropanal <=> 1,3-Diaminopropane + L-Glutamate 5-semialdehyde

52140. R49751
   L-Ornithine + 4-(2-Amino-5-hydroxyphenyl)-2,4-dioxobutanoate <=> L-Glutamate 5-semialdehyde + 5-Hydroxykynurenine

52141. R49753
   L-Ornithine + N-Succinyl-L-glutamate 5-semialdehyde <=> L-Glutamate 5-semialdehyde + N2-Succinyl-L-ornithine

52142. R49755
   L-Ornithine + N4-Acetylaminobutanal <=> L-Glutamate 5-semialdehyde + N-Acetylputrescine

52143. R49757
   L-Glutamate 5-semialdehyde + 2,5-Diaminohexanoate <=> L-Ornithine + 2-Amino-5-oxohexanoate

52144. R47865
   Pyruvate + 2,5-Diaminohexanoate <=> L-Alanine + 2-Amino-5-oxohexanoate

52145. R47855
   Pyruvate + 3-Amino-L-alanine <=> L-Alanine + 2-Aminomalonate semialdehyde

52146. R47864
   Pyruvate + N6-Acetyl-LL-2,6-diaminoheptanedioate <=> L-Alanine + N-Acetyl-L-2-amino-6-oxopimelate

52147. R41669
   S-Acetyldihydrolipoamide + L-2-Amino-6-oxoheptanedioate <=> Dihydrolipoamide + N-Acetyl-L-2-amino-6-oxopimelate

52148. R42116
   H2O + 2,3,4,5-Tetrahydrodipicolinate + [Dihydrolipoyllysine-residue acetyltransferase] S-acetyldihydrolipoyllysine <=> Dihydrolipoylprotein + N-Acetyl-L-2-amino-6-oxopimelate

52149. R42056
   [Dihydrolipoyllysine-residue acetyltransferase] S-acetyldihydrolipoyllysine + Deacetylcolchicine <=> Dihydrolipoylprotein + Colchicine

52150. R42060
   [Dihydrolipoyllysine-residue acetyltransferase] S-acetyldihydrolipoyllysine + 1-O-[2-(L-Cysteinamido)-2-deoxy-alpha-D-glucopyranosyl]-1D-myo-inositol <=> Dihydrolipoylprotein + Mycothiol

52151. R42061
   [Dihydrolipoyllysine-residue acetyltransferase] S-acetyldihydrolipoyllysine + Peptidoglycan-D-glucosamine <=> Dihydrolipoylprotein + Peptidoglycan(N-acetyl-D-glucosamine)

52152. R42062
   [Dihydrolipoyllysine-residue acetyltransferase] S-acetyldihydrolipoyllysine + UDP-2-acetamido-3-amino-2,3-dideoxy-alpha-D-glucuronate <=> Dihydrolipoylprotein + UDP-2,3-diacetamido-2,3-dideoxy-alpha-D-glucuronate

52153. R41659
   S-Acetyldihydrolipoamide + UDP-2-acetamido-3-amino-2,3-dideoxy-alpha-D-glucuronate <=> Dihydrolipoamide + UDP-2,3-diacetamido-2,3-dideoxy-alpha-D-glucuronate

52154. R129758
   H2O + UDP-2,3-diacetamido-2,3-dideoxy-alpha-D-glucuronate <=> Acetate + UDP-2-acetamido-3-amino-2,3-dideoxy-alpha-D-glucuronate

52155. R134097
   ATP + Acetate + UDP-2-acetamido-3-amino-2,3-dideoxy-alpha-D-glucuronate <=> Diphosphate + AMP + UDP-2,3-diacetamido-2,3-dideoxy-alpha-D-glucuronate

52156. R134558
   ATP + Acetate + UDP-2-acetamido-3-amino-2,3-dideoxy-alpha-D-glucuronate <=> ADP + Orthophosphate + UDP-2,3-diacetamido-2,3-dideoxy-alpha-D-glucuronate

52157. R117877
   Acetate + 3-Oxododecanoyl-[acp] <=> 3-Oxododecanoic acid + Acetyl-[acyl-carrier protein]

52158. R117994
   Succinyl-CoA + 3-Oxododecanoic acid <=> Succinate + 3-Oxododecanoyl-CoA

52159. R118124
   Carboxylate + 3-Oxododecanoyl-CoA <=> Acyl-CoA|Acylcoenzyme A| + 3-Oxododecanoic acid

52160. R118241
   Malonate + 3-Oxododecanoyl-CoA <=> Malonyl-CoA + 3-Oxododecanoic acid

52161. R118386
   beta-Alanyl-CoA + 3-Oxododecanoic acid <=> beta-Alanine + 3-Oxododecanoyl-CoA

52162. R118856
   (S)-Malate + 3-Oxododecanoyl-CoA <=> 3-Oxododecanoic acid + L-Malyl-CoA

52163. R118933
   Hexadecanoic acid + 3-Oxododecanoyl-CoA <=> Palmitoyl-CoA + 3-Oxododecanoic acid

52164. R118912
   Hexadecanoic acid + Oleoyl-CoA <=> Palmitoyl-CoA + (9Z)-Octadecenoic acid

52165. R118913
   Hexadecanoic acid + Pentanoyl-CoA <=> Palmitoyl-CoA + Pentanoate

52166. R118914
   Palmitoyl-CoA + Citramalate <=> Hexadecanoic acid + Citramalyl-CoA

52167. R118915
   Palmitoyl-CoA + 3-Oxoadipate <=> Hexadecanoic acid + 3-Oxoadipyl-CoA

52168. R118838
   3-Oxoadipate + L-Malyl-CoA <=> (S)-Malate + 3-Oxoadipyl-CoA

52169. R118767
   (S)-Malate + Deoxycholoyl-CoA <=> L-Malyl-CoA + Deoxycholic acid

52170. R118768
   (S)-Malate + (9Z,12Z,15Z)-Octadecatrienoyl-CoA <=> L-Malyl-CoA + (9Z,12Z,15Z)-Octadecatrienoic acid

52171. R118770
   (S)-Malate + (5Z,8Z,11Z,14Z,17Z)-Icosapentaenoyl-CoA <=> L-Malyl-CoA + (5Z,8Z,11Z,14Z,17Z)-Icosapentaenoic acid

52172. R118772
   (S)-Malate + (4Z,7Z,10Z,13Z,16Z,19Z)-Docosahexaenoyl-CoA <=> L-Malyl-CoA + (4Z,7Z,10Z,13Z,16Z,19Z)-Docosahexaenoic acid

52173. R118776
   (S)-Malate + (R)-Phenyllactyl-CoA <=> L-Malyl-CoA + Phenyllactate

52174. R118780
   (S)-Malate + (+)-7-Isojasmonic acid CoA <=> L-Malyl-CoA + (-)-Jasmonic acid

52175. R118782
   (S)-Malate + Docosanoyl-CoA <=> L-Malyl-CoA + Docosanoic acid

52176. R118783
   (S)-Malate + Tetracosanoyl-CoA <=> L-Malyl-CoA + Tetracosanoic acid

52177. R118785
   L-Malyl-CoA + Erucic acid <=> (S)-Malate + Docosenoyl-CoA

52178. R118277
   Malonate + Docosenoyl-CoA <=> Malonyl-CoA + Erucic acid

52179. R118311
   beta-Alanyl-CoA + Erucic acid <=> beta-Alanine + Docosenoyl-CoA

52180. R118502
   Propanoyl-CoA + Erucic acid <=> Propanoate + Docosenoyl-CoA

52181. R118721
   Butanoyl-CoA + Erucic acid <=> Butanoic acid + Docosenoyl-CoA

52182. R118969
   Palmitoyl-CoA + Erucic acid <=> Hexadecanoic acid + Docosenoyl-CoA

52183. R119000
   (3S)-Citryl-CoA + Erucic acid <=> Citrate + Docosenoyl-CoA

52184. R119140
   Acetoacetyl-CoA + Erucic acid <=> Acetoacetate + Docosenoyl-CoA

52185. R119315
   Lactoyl-CoA + Erucic acid <=> (S)-Lactate + Docosenoyl-CoA

52186. R119429
   Arachidonyl-CoA + Erucic acid <=> Arachidonate + Docosenoyl-CoA

52187. R119541
   3-Oxopropionyl-CoA + Erucic acid <=> 3-Oxopropanoate + Docosenoyl-CoA

52188. R119717
   p-Coumaroyl-CoA + Erucic acid <=> 4-Coumarate + Docosenoyl-CoA

52189. R119911
   3-Oxoacyl-CoA + Erucic acid <=> 3-Oxo acid + Docosenoyl-CoA

52190. R120006
   Oxalyl-CoA + Erucic acid <=> Oxalate + Docosenoyl-CoA

52191. R120037
   L-Carnitine + Docosenoyl-CoA <=> Erucic acid + L-Carnitinyl-CoA

52192. R119553
   3-Oxopropanoate + L-Carnitinyl-CoA <=> L-Carnitine + 3-Oxopropionyl-CoA

52193. R119652
   p-Coumaroyl-CoA + L-Carnitine <=> 4-Coumarate + L-Carnitinyl-CoA

52194. R119848
   3-Oxoacyl-CoA + L-Carnitine <=> 3-Oxo acid + L-Carnitinyl-CoA

52195. R119017
   Citrate + 3-Oxoacyl-CoA <=> (3S)-Citryl-CoA + 3-Oxo acid

52196. R119165
   Acetoacetate + 3-Oxoacyl-CoA <=> Acetoacetyl-CoA + 3-Oxo acid

52197. R119181
   Acetoacetate + 3-Oxoacyl-[acyl-carrier protein] <=> 3-Oxo acid + Acetoacetyl-[acp]

52198. R119281
   Acyl-[acyl-carrier protein] + 3-Oxo acid <=> Long-chain carboxylate + 3-Oxoacyl-[acyl-carrier protein]

52199. R119263
   Acyl-[acyl-carrier protein] + (S)-Chiral alcohol <=> Long-chain carboxylate + (R)-Chiral alcohol

52200. R119148
   Acetoacetate + (R)-Chiral alcohol <=> Acetoacetyl-[acp] + (S)-Chiral alcohol

52201. R119735
   Butanoic acid + (R)-Chiral alcohol <=> Butyryl-[acp] + (S)-Chiral alcohol

52202. R119785
   Hexadecanoic acid + (R)-Chiral alcohol <=> Hexadecanoyl-[acp] + (S)-Chiral alcohol

52203. R120251
   4-Aminobutanoate + (R)-Chiral alcohol <=> 4-Aminobutyryl-[acp] + (S)-Chiral alcohol

52204. R119782
   Hexadecanoic acid + 4-Aminobutyryl-[acp] <=> 4-Aminobutanoate + Hexadecanoyl-[acp]

52205. R50922
   Putrescine + Succinate semialdehyde <=> 4-Aminobutanoate + 4-Aminobutyraldehyde

52206. R51046
   3-Methyl-2-oxobutanoic acid + 4-Aminobutanoate <=> L-Valine + Succinate semialdehyde

52207. R51039
   3-Methyl-2-oxobutanoic acid + 2'-Deamino-2'-hydroxyneamine <=> L-Valine + 2'-Deamino-2'-hydroxy-6'-dehydroparomamine

52208. R50911
   Putrescine + 2'-Deamino-2'-hydroxy-6'-dehydroparomamine <=> 4-Aminobutyraldehyde + 2'-Deamino-2'-hydroxyneamine

52209. R51175
   2-Oxosuccinamate + 2'-Deamino-2'-hydroxyneamine <=> L-Asparagine + 2'-Deamino-2'-hydroxy-6'-dehydroparomamine

52210. R51157
   4-Aminobutyraldehyde + 2-Oxosuccinamate <=> L-Asparagine + Succinic aldehyde

52211. R51064
   3-Methyl-2-oxobutanoic acid + 4-Aminobutyraldehyde <=> L-Valine + Succinic aldehyde

52212. R51295
   Agmatine + Succinic aldehyde <=> 4-Aminobutyraldehyde + 4-Guanidinobutanal

52213. R50247
   Acetaldehyde + Agmatine <=> Ethylamine + 4-Guanidinobutanal

52214. R50419
   L-Cysteine + 4-Guanidinobutanal <=> Agmatine + Mercaptopyruvate

52215. R50553
   beta-Alanine + 4-Guanidinobutanal <=> Agmatine + 3-Oxopropanoate

52216. R50821
   L-Leucine + 4-Guanidinobutanal <=> Agmatine + 4-Methyl-2-oxopentanoate

52217. R50952
   Putrescine + 4-Guanidinobutanal <=> Agmatine + 4-Aminobutyraldehyde

52218. R51050
   3-Methyl-2-oxobutanoic acid + Agmatine <=> L-Valine + 4-Guanidinobutanal

52219. R51041
   3-Methyl-2-oxobutanoic acid + L-beta-Phenylalanine <=> L-Valine + 3-Oxo-3-phenylpropanoate

52220. R51043
   3-Methyl-2-oxobutanoic acid + C20912 <=> L-Valine + C20911

52221. R50913
   Putrescine + C20911 <=> 4-Aminobutyraldehyde + C20912

52222. R51177
   2-Oxosuccinamate + C20912 <=> L-Asparagine + C20911

52223. R51158
   L-Asparagine + Hydroxypyruvaldehyde phosphate <=> 2-Oxosuccinamate + 3-Amino-2-oxopropyl phosphate

52224. R51161
   L-Asparagine + Pyruvophenone <=> 2-Oxosuccinamate + D-Cathinone

52225. R51162
   L-Asparagine + 2-Oxo-10-methylthiodecanoic acid <=> 2-Oxosuccinamate + Hexahomomethionine

52226. R51300
   Agmatine + 2-Oxo-10-methylthiodecanoic acid <=> 4-Guanidinobutanal + Hexahomomethionine

52227. R51428
   Ethanolamine + 2-Oxo-10-methylthiodecanoic acid <=> Glycolaldehyde + Hexahomomethionine

52228. R51552
   Benzylamine + 2-Oxo-10-methylthiodecanoic acid <=> Aromatic aldehyde + Hexahomomethionine

52229. R51681
   Isopropylamine + 2-Oxo-10-methylthiodecanoic acid <=> Acetone + Hexahomomethionine

52230. R51812
   4-Aminobutanoate + 2-Oxo-10-methylthiodecanoic acid <=> Succinate semialdehyde + Hexahomomethionine

52231. R51945
   Taurine + 2-Oxo-10-methylthiodecanoic acid <=> Sulfoacetaldehyde + Hexahomomethionine

52232. R52065
   Pyridoxamine + 2-Oxo-10-methylthiodecanoic acid <=> Pyridoxal + Hexahomomethionine

52233. R52190
   L-Arogenate + 2-Oxo-10-methylthiodecanoic acid <=> Prephenate + Hexahomomethionine

52234. R52317
   2-Oxoadipate + Hexahomomethionine <=> L-2-Aminoadipate + 2-Oxo-10-methylthiodecanoic acid

52235. R52443
   L-Kynurenine + 2-Oxo-10-methylthiodecanoic acid <=> 4-(2-Aminophenyl)-2,4-dioxobutanoate + Hexahomomethionine

52236. R50239
   Ethylamine + 4-(2-Aminophenyl)-2,4-dioxobutanoate <=> Acetaldehyde + L-Kynurenine

52237. R50408
   L-Cysteine + 4-(2-Aminophenyl)-2,4-dioxobutanoate <=> L-Kynurenine + Mercaptopyruvate

52238. R50542
   beta-Alanine + 4-(2-Aminophenyl)-2,4-dioxobutanoate <=> 3-Oxopropanoate + L-Kynurenine

52239. R50521
   beta-Alanine + 2,5-Dioxopentanoate <=> 3-Oxopropanoate + 5-Amino-2-oxopentanoic acid

52240. R50524
   beta-Alanine + Prephenate <=> 3-Oxopropanoate + L-Arogenate

52241. R50528
   beta-Alanine + L-Aspartate 4-semialdehyde <=> 3-Oxopropanoate + L-2,4-Diaminobutanoate

52242. R50529
   beta-Alanine + Sulfoacetaldehyde <=> 3-Oxopropanoate + Taurine

52243. R50530
   beta-Alanine + (S)-3-Methyl-2-oxopentanoic acid <=> 3-Oxopropanoate + L-Isoleucine

52244. R50531
   3-Oxopropanoate + Vanillylamine <=> beta-Alanine + 4-Hydroxy-3-methoxy-benzaldehyde

52245. R48992
   2-Oxoglutaramate + Vanillylamine <=> L-Glutamine + 4-Hydroxy-3-methoxy-benzaldehyde

52246. R48941
   L-Glutamine + Glyoxal <=> 2-Oxoglutaramate + Aminoacetaldehyde

52247. R47880
   L-Alanine + Glyoxal <=> Pyruvate + Aminoacetaldehyde

52248. R47867
   Pyruvate + N-Methylhistamine <=> L-Alanine + Methylimidazole acetaldehyde

52249. R47869
   Pyruvate + Phenethylamine <=> L-Alanine + Phenylacetaldehyde

52250. R47870
   Pyruvate + 3-Methoxytyramine <=> L-Alanine + 3-Methoxy-4-hydroxyphenylacetaldehyde

52251. R47871
   Pyruvate + L-Normetanephrine <=> L-Alanine + 3-Methoxy-4-hydroxyphenylglycolaldehyde

52252. R47873
   Pyruvate + Se-Methyl-L-selenocysteine <=> L-Alanine + Methylselenopyruvate

52253. R48182
   Oxaloacetate + Se-Methyl-L-selenocysteine <=> L-Aspartate + Methylselenopyruvate

52254. R48959
   L-Glutamine + Methylselenopyruvate <=> 2-Oxoglutaramate + Se-Methyl-L-selenocysteine

52255. R49360
   Aldehyde + Se-Methyl-L-selenocysteine <=> Primary amine + Methylselenopyruvate

52256. R49554
   L-Ornithine + Methylselenopyruvate <=> 5-Amino-2-oxopentanoic acid + Se-Methyl-L-selenocysteine

52257. R50335
   Acetaldehyde + Se-Methyl-L-selenocysteine <=> Ethylamine + Methylselenopyruvate

52258. R50369
   L-Cysteine + Methylselenopyruvate <=> Mercaptopyruvate + Se-Methyl-L-selenocysteine

52259. R50740
   2-Oxobutanoate + Se-Methyl-L-selenocysteine <=> D-2-Aminobutyrate + Methylselenopyruvate

52260. R50906
   Putrescine + Methylselenopyruvate <=> 4-Aminobutyraldehyde + Se-Methyl-L-selenocysteine

52261. R51136
   3-Methyl-2-oxobutanoic acid + Se-Methyl-L-selenocysteine <=> L-Valine + Methylselenopyruvate

52262. R51170
   L-Asparagine + Methylselenopyruvate <=> 2-Oxosuccinamate + Se-Methyl-L-selenocysteine

52263. R51166
   2-Oxosuccinamate + Nocardicin C <=> L-Asparagine + Nocardicin D

52264. R51304
   Agmatine + Nocardicin D <=> 4-Guanidinobutanal + Nocardicin C

52265. R51432
   Glycolaldehyde + Nocardicin C <=> Ethanolamine + Nocardicin D

52266. R51558
   Benzylamine + Nocardicin D <=> Aromatic aldehyde + Nocardicin C

52267. R51687
   Isopropylamine + Nocardicin D <=> Acetone + Nocardicin C

52268. R51818
   Succinate semialdehyde + Nocardicin C <=> 4-Aminobutanoate + Nocardicin D

52269. R51949
   Sulfoacetaldehyde + Nocardicin C <=> Taurine + Nocardicin D

52270. R52071
   Pyridoxamine + Nocardicin D <=> Pyridoxal + Nocardicin C

52271. R52196
   Prephenate + Nocardicin C <=> L-Arogenate + Nocardicin D

52272. R52323
   2-Oxoadipate + Nocardicin C <=> L-2-Aminoadipate + Nocardicin D

52273. R52447
   4-(2-Aminophenyl)-2,4-dioxobutanoate + Nocardicin C <=> L-Kynurenine + Nocardicin D

52274. R52568
   3-Aminobutanoyl-CoA + Nocardicin D <=> Acetoacetyl-CoA + Nocardicin C

52275. R52689
   2-Methyl-3-oxopropanoate + Nocardicin C <=> (R)-3-Amino-2-methylpropanoate + Nocardicin D

52276. R50794
   4-Methyl-2-oxopentanoate + (R)-3-Amino-2-methylpropanoate <=> L-Leucine + 2-Methyl-3-oxopropanoate

52277. R50789
   4-Methyl-2-oxopentanoate + 5-Amino-2-oxopentanoic acid <=> L-Leucine + 2,5-Dioxopentanoate

52278. R50791
   4-Methyl-2-oxopentanoate + Pyridoxamine <=> L-Leucine + Pyridoxal

52279. R50792
   L-Leucine + Prephenate <=> 4-Methyl-2-oxopentanoate + L-Arogenate

52280. R50795
   4-Methyl-2-oxopentanoate + (R)-1-Aminopropan-2-ol <=> L-Leucine + (S)-Lactaldehyde

52281. R50796
   4-Methyl-2-oxopentanoate + L-2,4-Diaminobutanoate <=> L-Leucine + L-Aspartate 4-semialdehyde

52282. R50797
   4-Methyl-2-oxopentanoate + Taurine <=> L-Leucine + Sulfoacetaldehyde

52283. R50798
   L-Leucine + (S)-3-Methyl-2-oxopentanoic acid <=> 4-Methyl-2-oxopentanoate + L-Isoleucine

52284. R50799
   4-Methyl-2-oxopentanoate + Vanillylamine <=> L-Leucine + 4-Hydroxy-3-methoxy-benzaldehyde

52285. R50800
   L-Leucine + Methylglyoxal <=> 4-Methyl-2-oxopentanoate + Aminoacetone

52286. R49617
   L-Ornithine + Methylglyoxal <=> 5-Amino-2-oxopentanoic acid + Aminoacetone

52287. R49847
   L-Tryptophan + Methylglyoxal <=> Indolepyruvate + Aminoacetone

52288. R49985
   L-Phenylalanine + Methylglyoxal <=> Phenylpyruvate + Aminoacetone

52289. R50123
   L-Tyrosine + Methylglyoxal <=> 3-(4-Hydroxyphenyl)pyruvate + Aminoacetone

52290. R50111
   L-Tyrosine + 2,5-Dioxopentanoate <=> L-Glutamate 5-semialdehyde + 3-(4-Hydroxyphenyl)pyruvate

52291. R49759
   L-Ornithine + Methylimidazole acetaldehyde <=> L-Glutamate 5-semialdehyde + N-Methylhistamine

52292. R49761
   L-Glutamate 5-semialdehyde + beta-Alanyl-CoA <=> L-Ornithine + 3-Oxopropionyl-CoA

52293. R48754
   beta-Alanyl-CoA + 6-Amino-2-oxohexanoate <=> L-Lysine + 3-Oxopropionyl-CoA

52294. R48755
   beta-Alanyl-CoA + L-2-Aminoadipate 6-semialdehyde <=> L-Lysine + 3-Oxopropionyl-CoA

52295. R48922
   L-Arginine + 3-Oxopropionyl-CoA <=> beta-Alanyl-CoA + 5-Guanidino-2-oxopentanoate

52296. R49067
   2-Oxoglutaramate + beta-Alanyl-CoA <=> L-Glutamine + 3-Oxopropionyl-CoA

52297. R49211
   Hydroxypyruvate + beta-Alanyl-CoA <=> L-Serine + 3-Oxopropionyl-CoA

52298. R49313
   Aldehyde + beta-Alanyl-CoA <=> Primary amine + 3-Oxopropionyl-CoA

52299. R49277
   Aldehyde + 5-Aminopentanoate <=> Primary amine + 5-Oxopentanoate

52300. R49025
   5-Aminopentanoate + 2-Oxoglutaramate <=> L-Glutamine + 5-Oxopentanoate

52301. R49169
   Hydroxypyruvate + 5-Aminopentanoate <=> L-Serine + 5-Oxopentanoate

52302. R49457
   5-Aminopentanoate + 4-Methylthio-2-oxobutanoic acid <=> L-Methionine + 5-Oxopentanoate

52303. R49676
   5-Aminopentanoate + 5-Amino-2-oxopentanoic acid <=> L-Ornithine + 5-Oxopentanoate

52304. R49876
   Indolepyruvate + 5-Aminopentanoate <=> L-Tryptophan + 5-Oxopentanoate

52305. R50014
   Phenylpyruvate + 5-Aminopentanoate <=> L-Phenylalanine + 5-Oxopentanoate

52306. R50151
   5-Aminopentanoate + 3-(4-Hydroxyphenyl)pyruvate <=> L-Tyrosine + 5-Oxopentanoate

52307. R50253
   Acetaldehyde + 5-Aminopentanoate <=> Ethylamine + 5-Oxopentanoate

52308. R50425
   5-Aminopentanoate + Mercaptopyruvate <=> L-Cysteine + 5-Oxopentanoate

52309. R50559
   beta-Alanine + 5-Oxopentanoate <=> 3-Oxopropanoate + 5-Aminopentanoate

52310. R50532
   beta-Alanine + Methylglyoxal <=> 3-Oxopropanoate + Aminoacetone

52311. R50286
   Methylglyoxal + Ethylamine <=> Acetaldehyde + Aminoacetone

52312. R50398
   L-Cysteine + Methylglyoxal <=> Mercaptopyruvate + Aminoacetone

52313. R50692
   Methylglyoxal + D-2-Aminobutyrate <=> 2-Oxobutanoate + Aminoacetone

52314. R50686
   2,5-Dioxopentanoate + D-2-Aminobutyrate <=> 2-Oxobutanoate + L-Glutamate 5-semialdehyde

52315. R49763
   L-Ornithine + Methyloxaloacetate <=> L-Glutamate 5-semialdehyde + L-threo-3-Methylaspartate

52316. R49765
   L-Ornithine + Parapyruvate <=> L-Glutamate 5-semialdehyde + 4-Hydroxy-4-methylglutamate

52317. R49767
   L-Ornithine + 4-Methylene-2-oxoglutarate <=> 4-Methylene-L-glutamate + L-Glutamate 5-semialdehyde

52318. R49769
   L-Ornithine + 2-Oxo-3-hydroxy-4-phosphobutanoate <=> L-Glutamate 5-semialdehyde + O-Phospho-4-hydroxy-L-threonine

52319. R49771
   L-Ornithine + Adipate semialdehyde <=> L-Glutamate 5-semialdehyde + 6-Aminohexanoate

52320. R49773
   L-Ornithine + 2-Oxopentanoic acid <=> L-Glutamate 5-semialdehyde + D-Norvaline

52321. R49775
   L-Glutamate 5-semialdehyde + Clavaminic acid <=> L-Ornithine + Clavulanate-9-aldehyde

52322. R47721
   S-Adenosyl-4-methylthio-2-oxobutanoate + Clavaminic acid <=> S-Adenosyl-L-methionine|S-Adenosylmethionine|AdoMet|SAM| + Clavulanate-9-aldehyde

52323. R47697
   S-Adenosyl-L-methionine|S-Adenosylmethionine|AdoMet|SAM| + N-Acetyl-L-2-amino-6-oxopimelate <=> N6-Acetyl-LL-2,6-diaminoheptanedioate + S-Adenosyl-4-methylthio-2-oxobutanoate

52324. R41616
   LL-2,6-Diaminoheptanedioate + S-Acetyldihydrolipoamide <=> Dihydrolipoamide + N6-Acetyl-LL-2,6-diaminoheptanedioate

52325. R48173
   Oxaloacetate + N6-Acetyl-LL-2,6-diaminoheptanedioate <=> L-Aspartate + N-Acetyl-L-2-amino-6-oxopimelate

52326. R42124
   H2O + S-Acetyldihydrolipoamide + 2,3,4,5-Tetrahydrodipicolinate <=> Dihydrolipoamide + N-Acetyl-L-2-amino-6-oxopimelate

52327. R48312
   Glyoxylate + N6-Acetyl-LL-2,6-diaminoheptanedioate <=> Glycine + N-Acetyl-L-2-amino-6-oxopimelate

52328. R48290
   Glyoxylate + O-Phospho-L-serine <=> Glycine + 3-Phosphonooxypyruvate

52329. R48116
   Oxaloacetate + O-Phospho-L-serine <=> L-Aspartate + 3-Phosphonooxypyruvate

52330. R48680
   L-Lysine + 3-Phosphonooxypyruvate <=> O-Phospho-L-serine + L-2-Aminoadipate 6-semialdehyde

52331. R48662
   L-Lysine + 4,5-Dioxopentanoate <=> 5-Aminolevulinate + L-2-Aminoadipate 6-semialdehyde

52332. R48670
   L-Lysine + 2-Hydroxy-3-oxosuccinate <=> erythro-3-Hydroxy-Ls-aspartate + L-2-Aminoadipate 6-semialdehyde

52333. R49026
   L-Glutamine + 2-Hydroxy-3-oxosuccinate <=> 2-Oxoglutaramate + erythro-3-Hydroxy-Ls-aspartate

52334. R49170
   L-Serine + 2-Hydroxy-3-oxosuccinate <=> Hydroxypyruvate + erythro-3-Hydroxy-Ls-aspartate

52335. R49141
   Hydroxypyruvate + Phenethylamine <=> L-Serine + Phenylacetaldehyde

52336. R9855
   H2O + FAD + Phenformin <=> Phenylacetaldehyde + FADH2 + Biguanide

52337. R48178
   Oxaloacetate + Phenethylamine <=> L-Aspartate + Phenylacetaldehyde

52338. R48107
   Oxaloacetate + LL-2,6-Diaminoheptanedioate <=> L-Aspartate + L-2-Amino-6-oxoheptanedioate

52339. R48299
   Glyoxylate + LL-2,6-Diaminoheptanedioate <=> Glycine + L-2-Amino-6-oxoheptanedioate

52340. R48696
   L-Lysine + L-2-Amino-6-oxoheptanedioate <=> LL-2,6-Diaminoheptanedioate + 6-Amino-2-oxohexanoate

52341. R48681
   6-Amino-2-oxohexanoate <=> L-2-Aminoadipate 6-semialdehyde

52342. R48685
   L-Lysine + 2-Dehydro-D-galactonate <=> 2-Amino-2-deoxy-D-gluconate + L-2-Aminoadipate 6-semialdehyde

52343. R48155
   Oxaloacetate + 2-Amino-2-deoxy-D-gluconate <=> L-Aspartate + 2-Dehydro-D-galactonate

52344. R48293
   Glyoxylate + 2-Amino-2-deoxy-D-gluconate <=> Glycine + 2-Dehydro-D-galactonate

52345. R48684
   L-Lysine + 2-Dehydro-D-galactonate <=> 6-Amino-2-oxohexanoate + 2-Amino-2-deoxy-D-gluconate

52346. R48686
   Triiodothyronine + 6-Amino-2-oxohexanoate <=> L-Lysine + 3,5,3'-Triiodothyropyruvate

52347. R48687
   L-Lysine + 3,5,3'-Triiodothyropyruvate <=> Triiodothyronine + L-2-Aminoadipate 6-semialdehyde

52348. R48889
   L-Arginine + 3,5,3'-Triiodothyropyruvate <=> Triiodothyronine + 5-Guanidino-2-oxopentanoate

52349. R49034
   2-Oxoglutaramate + Triiodothyronine <=> L-Glutamine + 3,5,3'-Triiodothyropyruvate

52350. R49178
   L-Serine + 3,5,3'-Triiodothyropyruvate <=> Hydroxypyruvate + Triiodothyronine

52351. R49142
   Hydroxypyruvate + L-Norleucine <=> L-Serine + 2-Oxohexanoic acid

52352. R28759
   L-Serine + Cinnamodial <=> O-Acetyl-L-serine + Mukaadial

52353. R19968
   Oxygen + 2 H+ + Warburganal <=> H2O + Mukaadial

52354. R30723
   L-Homoserine + Cinnamodial <=> O-Acetyl-L-homoserine + Mukaadial

52355. R32102
   (-)-Menthol + Cinnamodial <=> Mukaadial + (-)-Menthyl acetate

52356. R32438
   Ethanol + Cinnamodial <=> Ethyl acetate + Mukaadial

52357. R35804
   Borneol + Cinnamodial <=> Mukaadial + (1S,2R,4S)-(-)-Bornyl acetate

52358. R36103
   Geraniol + Cinnamodial <=> Mukaadial + Geranyl acetate

52359. R36318
   Morphine + Cinnamodial <=> Mukaadial + 6-Acetylmorphine

52360. R36319
   Morphine + Cinnamodial <=> Mukaadial + 3-Acetylmorphine

52361. R36480
   Taxifolin + Cinnamodial <=> Mukaadial + Taxifolin 3-O-acetate

52362. R36732
   Resorcinol + Cinnamodial <=> Mukaadial + Resorcinol monoacetate

52363. R39356
   3,7-Dimethylocta-1,6-dien-3-ol + Cinnamodial <=> Mukaadial + Linalyl acetate

52364. R39696
   alpha-2,8-Linked polymer of sialic acid + Cinnamodial <=> Polysialic acid acetylated at O-9 + Mukaadial

52365. R39676
   alpha-2,8-Linked polymer of sialic acid + Asclepin <=> Polysialic acid acetylated at O-9 + Calactin

52366. R39680
   alpha-2,8-Linked polymer of sialic acid + Rhodojaponin IV <=> Polysialic acid acetylated at O-9 + Grayanotoxin I

52367. R39682
   alpha-2,8-Linked polymer of sialic acid + Angustibalin <=> Polysialic acid acetylated at O-9 + Helenalin

52368. R39684
   alpha-2,8-Linked polymer of sialic acid + Arnicolide A <=> Polysialic acid acetylated at O-9 + Plenolin

52369. R39686
   alpha-2,8-Linked polymer of sialic acid + Rutamarin <=> Polysialic acid acetylated at O-9 + Heliettin

52370. R39688
   alpha-2,8-Linked polymer of sialic acid + Eupachlorin acetate <=> Polysialic acid acetylated at O-9 + Eupachlorin

52371. R39690
   alpha-2,8-Linked polymer of sialic acid + Euparotin acetate <=> Polysialic acid acetylated at O-9 + Euparotin

52372. R39694
   alpha-2,8-Linked polymer of sialic acid + Tulipinolide <=> Polysialic acid acetylated at O-9 + Eupatolide

52373. R39700
   alpha-2,8-Linked polymer of sialic acid + Thymyl acetate <=> Polysialic acid acetylated at O-9 + Thymol

52374. R39704
   alpha-2,8-Linked polymer of sialic acid + Echitovenine <=> Polysialic acid acetylated at O-9 + Minovincinine

52375. R39706
   alpha-2,8-Linked polymer of sialic acid + 17-O-Acetylnorajmaline <=> Polysialic acid acetylated at O-9 + Norajmaline

52376. R39708
   alpha-2,8-Linked polymer of sialic acid + Taxa-4(20),11(12)-dien-5alpha-yl acetate <=> Polysialic acid acetylated at O-9 + Taxa-4(20),11(12)-dien-5alpha-ol

52377. R39710
   alpha-2,8-Linked polymer of sialic acid + Baccatin III <=> Polysialic acid acetylated at O-9 + 10-Deacetylbaccatin III

52378. R39712
   alpha-2,8-Linked polymer of sialic acid + Megalomicin B <=> Polysialic acid acetylated at O-9 + Megalomicin A

52379. R39714
   alpha-2,8-Linked polymer of sialic acid + Megalomicin C1 <=> Polysialic acid acetylated at O-9 + Megalomicin B

52380. R39716
   alpha-2,8-Linked polymer of sialic acid + 3-O-Acetylhamayne <=> Polysialic acid acetylated at O-9 + Hamayne

52381. R39718
   alpha-2,8-Linked polymer of sialic acid + 1-O-Acetyllycorine <=> Lycorine + Polysialic acid acetylated at O-9

52382. R35824
   Borneol + 1-O-Acetyllycorine <=> Lycorine + (1S,2R,4S)-(-)-Bornyl acetate

52383. R36120
   Geraniol + 1-O-Acetyllycorine <=> Lycorine + Geranyl acetate

52384. R36349
   Morphine + 1-O-Acetyllycorine <=> Lycorine + 6-Acetylmorphine

52385. R36350
   Morphine + 1-O-Acetyllycorine <=> Lycorine + 3-Acetylmorphine

52386. R36494
   Taxifolin + 1-O-Acetyllycorine <=> Lycorine + Taxifolin 3-O-acetate

52387. R36745
   Resorcinol + 1-O-Acetyllycorine <=> Lycorine + Resorcinol monoacetate

52388. R39367
   3,7-Dimethylocta-1,6-dien-3-ol + 1-O-Acetyllycorine <=> Lycorine + Linalyl acetate

52389. R40110
   Norethindrone + 1-O-Acetyllycorine <=> Norethindrone acetate + Lycorine

52390. R40085
   Norethindrone + Tricornine <=> Norethindrone acetate + Lycoctonine

52391. R40086
   Norethindrone + Cucurbitacin B <=> Norethindrone acetate + Cucurbitacin D

52392. R40087
   Norethindrone + Cucurbitacin E <=> Norethindrone acetate + Cucurbitacin I

52393. R40088
   Norethindrone + Cucurbitacin Q <=> Norethindrone acetate + Cucurbitacin F

52394. R40089
   Norethindrone + Asclepin <=> Norethindrone acetate + Calactin

52395. R40091
   Norethindrone + Rhodojaponin IV <=> Norethindrone acetate + Grayanotoxin I

52396. R40092
   Norethindrone + Angustibalin <=> Norethindrone acetate + Helenalin

52397. R40093
   Norethindrone + Arnicolide A <=> Norethindrone acetate + Plenolin

52398. R40094
   Norethindrone + Rutamarin <=> Norethindrone acetate + Heliettin

52399. R40095
   Norethindrone + Eupachlorin acetate <=> Norethindrone acetate + Eupachlorin

52400. R40096
   Norethindrone + Euparotin acetate <=> Norethindrone acetate + Euparotin

52401. R40097
   Norethindrone + Gaillardin <=> Norethindrone acetate + Pleniradin

52402. R40098
   Norethindrone + Tulipinolide <=> Norethindrone acetate + Eupatolide

52403. R40099
   Norethindrone + Cinnamodial <=> Norethindrone acetate + Mukaadial

52404. R40101
   Norethindrone + Thymyl acetate <=> Norethindrone acetate + Thymol

52405. R40103
   Norethindrone + Echitovenine <=> Norethindrone acetate + Minovincinine

52406. R40104
   Norethindrone + 17-O-Acetylnorajmaline <=> Norethindrone acetate + Norajmaline

52407. R40105
   Norethindrone + Taxa-4(20),11(12)-dien-5alpha-yl acetate <=> Norethindrone acetate + Taxa-4(20),11(12)-dien-5alpha-ol

52408. R40106
   Norethindrone + Baccatin III <=> Norethindrone acetate + 10-Deacetylbaccatin III

52409. R40107
   Norethindrone + Megalomicin B <=> Norethindrone acetate + Megalomicin A

52410. R40108
   Norethindrone + Megalomicin C1 <=> Norethindrone acetate + Megalomicin B

52411. R40109
   Norethindrone + 3-O-Acetylhamayne <=> Norethindrone acetate + Hamayne

52412. R40111
   Norethindrone + 2-O-Acetylpseudolycorine <=> Norethindrone acetate + Pseudolycorine

52413. R40114
   Norethindrone + alpha-Terpinyl acetate <=> Norethindrone acetate + (R)-(+)-alpha-Terpineol

52414. R126974
   H2O + Norethindrone acetate <=> Acetate + Norethindrone

52415. R117878
   Acetate + Tetradecanoyl-[acp] <=> Acetyl-[acyl-carrier protein] + Tetradecanoic acid

52416. R119265
   Acyl-[acyl-carrier protein] <=> Long-chain carboxylate + Acetyl-[acyl-carrier protein]

52417. R121753
   3-Oxoacyl-[acyl-carrier protein] <=> 3-Oxo acid + Acetyl-[acyl-carrier protein]

52418. R119332
   (S)-Lactate + 3-Oxoacyl-CoA <=> Lactoyl-CoA + 3-Oxo acid

52419. R119446
   Arachidonate + 3-Oxoacyl-CoA <=> 3-Oxo acid + Arachidonyl-CoA

52420. R119558
   3-Oxopropanoate + 3-Oxoacyl-CoA <=> 3-Oxo acid + 3-Oxopropionyl-CoA

52421. R119677
   p-Coumaroyl-CoA + 3-Oxo acid <=> 3-Oxoacyl-CoA + 4-Coumarate

52422. R119838
   3-Oxoacyl-CoA + Aluminum acetoacetate <=> 2 Acetoacetate + Acetoacetyl-CoA + 3-Oxo acid

52423. R119748
   Butanoic acid + 3-Oxoacyl-[acyl-carrier protein] <=> 3-Oxo acid + Butyryl-[acp]

52424. R119798
   Hexadecanoic acid + 3-Oxoacyl-[acyl-carrier protein] <=> 3-Oxo acid + Hexadecanoyl-[acp]

52425. R119839
   3-Oxoacyl-CoA + 2-Methylbutyrate <=> 2-Methylbutanoyl-CoA + 3-Oxo acid

52426. R119841
   3-Oxoacyl-CoA <=> Succinyl-CoA + 3-Oxo acid

52427. R119842
   3-Oxoacyl-CoA + 3-[(3aS,4S,7aS)-7a-Methyl-1,5-dioxo-octahydro-1H-inden-4-yl]propanoate <=> 3-Oxo acid + 3-[(3aS,4S,7aS)-7a-Methyl-1,5-dioxo-octahydro-1H-inden-4-yl]propanoyl-CoA

52428. R119843
   3-Oxoacyl-CoA + L-beta-Phenylalanine <=> 3-Oxo acid + beta-Phenylalanoyl-CoA

52429. R48341
   Glyoxylate + beta-Phenylalanoyl-CoA <=> Glycine + Benzoyl acetyl-CoA

52430. R48296
   Glycine + Peptidyl-allysyl-peptide <=> Glyoxylate + Peptidyl-L-lysyl-peptide

52431. R48166
   Oxaloacetate + Peptidyl-L-lysyl-peptide <=> L-Aspartate + Peptidyl-allysyl-peptide

52432. R48690
   L-Lysine + Peptidyl-allysyl-peptide <=> 6-Amino-2-oxohexanoate + Peptidyl-L-lysyl-peptide

52433. R48702
   3,4-Dihydroxy-L-phenylalanine + 6-Amino-2-oxohexanoate <=> L-Lysine + 3-(3,4-Dihydroxyphenyl)pyruvate

52434. R48703
   L-Lysine + 3-(3,4-Dihydroxyphenyl)pyruvate <=> 3,4-Dihydroxy-L-phenylalanine + L-2-Aminoadipate 6-semialdehyde

52435. R48691
   L-Lysine + Peptidyl-allysyl-peptide <=> Peptidyl-L-lysyl-peptide + L-2-Aminoadipate 6-semialdehyde

52436. R48891
   L-Arginine + Peptidyl-allysyl-peptide <=> Peptidyl-L-lysyl-peptide + 5-Guanidino-2-oxopentanoate

52437. R49036
   L-Glutamine + Peptidyl-allysyl-peptide <=> 2-Oxoglutaramate + Peptidyl-L-lysyl-peptide

52438. R49180
   L-Serine + Peptidyl-allysyl-peptide <=> Hydroxypyruvate + Peptidyl-L-lysyl-peptide

52439. R49143
   L-Serine + Oxomalonate <=> Hydroxypyruvate + Aminomalonate

52440. R49144
   L-Serine + Aromatic oxo acid <=> Hydroxypyruvate + Aromatic amino acid

52441. R49145
   L-Cysteine + Hydroxypyruvate <=> L-Serine + Mercaptopyruvate

52442. R28773
   L-Serine + Taxa-4(20),11(12)-dien-5alpha-yl acetate <=> O-Acetyl-L-serine + Taxa-4(20),11(12)-dien-5alpha-ol

52443. R28774
   L-Serine + Baccatin III <=> O-Acetyl-L-serine + 10-Deacetylbaccatin III

52444. R28775
   L-Serine + Megalomicin B <=> O-Acetyl-L-serine + Megalomicin A

52445. R28776
   L-Serine + Megalomicin C1 <=> O-Acetyl-L-serine + Megalomicin B

52446. R28779
   L-Serine + 3-O-Acetylhamayne <=> O-Acetyl-L-serine + Hamayne

52447. R28781
   L-Serine + 2-O-Acetylpseudolycorine <=> O-Acetyl-L-serine + Pseudolycorine

52448. R40493
   O-Acetyl-L-serine + Tricalcium phosphate <=> Orthophosphate + L-Serine + Acetyl phosphate

52449. R30598
   Orthophosphate + Taxa-4(20),11(12)-dien-5alpha-yl acetate <=> Acetyl phosphate + Taxa-4(20),11(12)-dien-5alpha-ol

52450. R30599
   Acetyl phosphate + Megalomicin A <=> Orthophosphate + Megalomicin B

52451. R30600
   Acetyl phosphate + Megalomicin B <=> Orthophosphate + Megalomicin C1

52452. R30740
   L-Homoserine + Megalomicin C1 <=> O-Acetyl-L-homoserine + Megalomicin B

52453. R30693
   L-Homoserine + Heroin <=> O-Acetyl-L-homoserine + 6-Acetylmorphine

52454. R36261
   Morphine + Heroin <=> 3-Acetylmorphine + 6-Acetylmorphine

52455. R36263
   Morphine + Heroin <=> 2 3-Acetylmorphine

52456. R36313
   Morphine + Euparotin acetate <=> Euparotin + 3-Acetylmorphine

52457. R30720
   L-Homoserine + Euparotin acetate <=> O-Acetyl-L-homoserine + Euparotin

52458. R32099
   (-)-Menthol + Euparotin acetate <=> Euparotin + (-)-Menthyl acetate

52459. R32434
   Ethanol + Euparotin acetate <=> Ethyl acetate + Euparotin

52460. R35801
   Borneol + Euparotin acetate <=> Euparotin + (1S,2R,4S)-(-)-Bornyl acetate

52461. R36100
   Geraniol + Euparotin acetate <=> Euparotin + Geranyl acetate

52462. R36312
   Morphine + Euparotin acetate <=> Euparotin + 6-Acetylmorphine

52463. R36477
   Taxifolin + Euparotin acetate <=> Euparotin + Taxifolin 3-O-acetate

52464. R36729
   Resorcinol + Euparotin acetate <=> Euparotin + Resorcinol monoacetate

52465. R39353
   3,7-Dimethylocta-1,6-dien-3-ol + Euparotin acetate <=> Euparotin + Linalyl acetate

52466. R40420
   AMP + Euparotin acetate <=> Acetyl adenylate + Euparotin

52467. R40364
   AMP + 17-O-Acetylajmaline <=> Acetyl adenylate + Ajmaline

52468. R40368
   AMP + Acetylintermedine <=> Acetyl adenylate + Indicine

52469. R40374
   AMP + Acetylshikonin <=> Acetyl adenylate + Alkannin

52470. R40380
   AMP + Fusarenone X <=> Acetyl adenylate + Nivalenol

52471. R40383
   AMP + (Z)-3-Hexen-1-ol acetate <=> Acetyl adenylate + 3-Hexenol

52472. R40390
   AMP + O-Acetylneuraminic acid <=> Acetyl adenylate + Neuraminic acid

52473. R40394
   AMP + Heroin <=> Acetyl adenylate + 3-Acetylmorphine

52474. R40395
   AMP + Heroin <=> Acetyl adenylate + 6-Acetylmorphine

52475. R40397
   AMP + Eupachlorin acetate <=> Acetyl adenylate + Eupachlorin

52476. R40399
   AMP + Lupeol acetate <=> Acetyl adenylate + Lupeol

52477. R40403
   AMP + Arnicolide A <=> Acetyl adenylate + Plenolin

52478. R40405
   AMP + Nudicauline <=> Acetyl adenylate + 14-Deacetylnudicauline

52479. R40407
   AMP + Medroxyprogesterone acetate <=> Acetyl adenylate + Medroxyprogesterone

52480. R40408
   AMP + Acetylbrowniine <=> Acetyl adenylate + Browniine

52481. R40409
   AMP + Acetylcaranine <=> Acetyl adenylate + Caranine

52482. R40410
   AMP + Tricornine <=> Acetyl adenylate + Lycoctonine

52483. R40412
   AMP + Asclepin <=> Acetyl adenylate + Calactin

52484. R40413
   AMP + Cucurbitacin B <=> Acetyl adenylate + Cucurbitacin D

52485. R40414
   AMP + Cucurbitacin E <=> Acetyl adenylate + Cucurbitacin I

52486. R40415
   AMP + Cucurbitacin Q <=> Acetyl adenylate + Cucurbitacin F

52487. R40416
   AMP + Rhodojaponin IV <=> Acetyl adenylate + Grayanotoxin I

52488. R40417
   AMP + Rutamarin <=> Acetyl adenylate + Heliettin

52489. R40418
   AMP + Tulipinolide <=> Acetyl adenylate + Eupatolide

52490. R40419
   AMP + Angustibalin <=> Acetyl adenylate + Helenalin

52491. R40421
   AMP + Gaillardin <=> Acetyl adenylate + Pleniradin

52492. R40423
   AMP + Cinnamodial <=> Acetyl adenylate + Mukaadial

52493. R40424
   AMP + Thymyl acetate <=> Acetyl adenylate + Thymol

52494. R40428
   AMP + Isoamyl acetate <=> Acetyl adenylate + 3-Methylbutanol

52495. R40430
   AMP + Echitovenine <=> Acetyl adenylate + Minovincinine

52496. R40432
   AMP + 17-O-Acetylnorajmaline <=> Acetyl adenylate + Norajmaline

52497. R40433
   AMP + 3-O-Acetylhamayne <=> Acetyl adenylate + Hamayne

52498. R40434
   AMP + Taxa-4(20),11(12)-dien-5alpha-yl acetate <=> Acetyl adenylate + Taxa-4(20),11(12)-dien-5alpha-ol

52499. R40435
   AMP + Baccatin III <=> Acetyl adenylate + 10-Deacetylbaccatin III

52500. R40436
   AMP + Megalomicin C1 <=> Acetyl adenylate + Megalomicin B

52501. R40437
   AMP + Megalomicin B <=> Acetyl adenylate + Megalomicin A